One subsystem of KBase model GCF_001454945.1, a genome-scale metabolic model of Intestinimonas butyriciproducens: 13 reactions and 15 genes.
The model file names no subsystems; reactions are grouped by the subsystem or pathway that their identifiers have in BiGG, VMH, KEGG or MetaCyc, so a group may be only a fragment of its pathway.

reaction | equation | compartment | EC | gene rule | PMID
acetyl-CoA:L-serine O-acetyltransferase | Acetyl-CoA + L-Serine -> CoA + O-Acetyl-L-serine | cytosol | 2.3.1.30 | IB211_RS10280 | -
O3-acetyl-L-serine:hydrogen-sulfide 2-amino-2-carboxyethyltransferase | H2S + O-Acetyl-L-serine -> Acetate + L-Cysteine | cytosol | 2.5.1.47, 2.5.1.65 | IB211_RS03800 and IB211_RS15750 | -
L-Cysteine hydrogen-sulfide-lyase (deaminating; pyruvate-forming) | H2O + L-Cysteine -> NH3 + Pyruvate + H+ + H2S | cytosol | 4.1.99.1, 4.4.1.1, 4.4.1.28 | IB211_RS10735 | -
O4-succinyl-L-homoserine:hydrogen sulfide S-(3-amino-3-carboxypropyl)transferase | H2S + O-Succinyl-L-homoserine -> Succinate + Homocysteine | cytosol | 2.5.1.-, 2.5.1.48 | IB211_RS00930 and IB211_RS12225 | -
5-Methyltetrahydrofolate:L-homocysteine S-methyltransferase | Homocysteine + 5-Methyltetrahydrofolate <-> L-Methionine + Tetrahydrofolate | cytosol | 2.1.1.13 | (IB211_RS13005 and IB211_RS00945) or IB211_RS00940 | -
ATP:L-methionine S-adenosyltransferase | H2O + ATP + L-Methionine -> Phosphate + PPi + S-Adenosyl-L-methionine + H+ | cytosol | 2.5.1.6 | IB211_RS06130 | -
S-Adenosyl-L-homocysteine hydrolase | H2O + S-Adenosyl-homocysteine <-> Homocysteine + Adenosine | cytosol | 3.3.1.1 | IB211_RS10180 | -
O-acetyl-L-homoserine:hydrogen sulfide S-(3-amino-3-carboxypropyl)transferase | H2S + O-Acetyl-L-homoserine -> Acetate + Homocysteine | cytosol | 2.5.1.49, 4.2.99.10 | IB211_RS00930 and IB211_RS12225 | -
ATP:S5-methyl-5-thio-D-ribose 1-phosphotransferase | ATP + 5-Methylthio-D-ribose <-> ADP + H+ + methylthioribose-1-phosphate | cytosol | 2.7.1.100 | IB211_RS09525 | -
5-Methylthio-5-deoxy-D-ribose-1-phosphate ketol-isomerase | methylthioribose-1-phosphate <-> methylthioribulose-1-phosphate | cytosol | 5.3.1.23 | IB211_RS08435 | -
Acetyl-CoA:L-homoserine O-acetyltransferase | Acetyl-CoA + L-Homoserine -> CoA + O-Acetyl-L-homoserine | cytosol | 2.3.1.31 | IB211_RS01330 | -
O-acetyl-L-homoserine acetate-lyase (L-homocysteine forming) | H2S2O3 + O-Acetyl-L-homoserine + trdrd -> Acetate + H+ + Sulfite + Homocysteine + trdox | cytosol | - | IB211_RS00930 and IB211_RS12225 | -
Succinyl-CoA:L-homoserine O-succinyltransferase | Succinyl-CoA + L-Homoserine -> CoA + O-Succinyl-L-homoserine | cytosol | 2.3.1.46 | IB211_RS02980 | -

Genes: IB211_RS10280, IB211_RS03800, IB211_RS15750, IB211_RS08435, IB211_RS00930, IB211_RS12225, IB211_RS10735, IB211_RS06130, IB211_RS09525, IB211_RS01330, IB211_RS13005, IB211_RS00945, IB211_RS00940, IB211_RS10180, IB211_RS02980

Subsystem: Cysteine and methionine metabolism